Glycerophospholipid metabolism in Limosilactobacillus reuteri
Subsystem of Lactobacillus reuteri strain KLR1002 (Tjmoutinho/Lactobacillus), a genome-scale metabolic model of Limosilactobacillus reuteri. It holds 9 reactions and 6 genes.
The model file names no subsystems; reactions are grouped by the subsystem or pathway that their identifiers have in BiGG, VMH, KEGG or MetaCyc, so a group may be only a fragment of its pathway.

1. sn-Glycero-3-phosphocholine glycerophosphohydrolase (rxn00758_c), EC 3.1.4.2, 3.1.4.46
   H2O + Glycerophosphocholine -> H+ + Glycerol-3-phosphate + Choline  (cytosol)
   Genes: 1598_._294_._peg_._1557

2. sn-Glycerol-3-phosphate:NADP+ 2-oxidoreductase (rxn00612_c), EC 1.1.1.94
   NADP + Glycerol-3-phosphate <-> NADPH + H+ + Glycerone-phosphate  (cytosol)
   Genes: 1598_._294_._peg_._1450 or 1598_._294_._peg_._1450

3. sn-Glycerol-3-phosphate:NAD+ 2-oxidoreductase (rxn00611_c), EC 1.1.1.8, 1.1.1.94
   NAD + Glycerol-3-phosphate <-> NADH + H+ + Glycerone-phosphate  (cytosol)
   Genes: 1598_._294_._peg_._1450 or 1598_._294_._peg_._1450

4. Acyl-CoA:glycerone-phosphate O-acyltransferase (rxn05919_c), EC 2.3.1.42
   Glycerone-phosphate + Acyl-CoA <-> CoA + Acylglycerone phosphate  (cytosol)
   Genes: 1598_._294_._peg_._1741

5. sn-Glycero-3-phosphoethanolamine glycerophosphohydrolase (rxn01073_c), EC 3.1.4.2, 3.1.4.46
   H2O + Glycerophosphoethanolamine <-> H+ + Glycerol-3-phosphate + Aminoethanol  (cytosol)
   Genes: 1598_._294_._peg_._1557

6. CTP:sn-glycerol-3-phosphate cytidylyltransferase (rxn00621_c), EC 2.7.7.39
   CTP + Glycerol-3-phosphate -> PPi + CDPglycerol  (cytosol)

7. ethanolamine ammonia-lyase (acetaldehyde-forming) (rxn00539_c), EC 4.3.1.7
   Aminoethanol <-> NH3 + Acetaldehyde  (cytosol)
   Genes: 1598_._294_._peg_._386

8. ATP:choline phosphotransferase (rxn00751_c), EC 2.7.1.32
   ATP + Choline <-> ADP + H+ + Phosphocholine  (cytosol)
   Genes: 1598_._294_._peg_._1094

9. CTP:ethanolamine-phosphate cytidylyltransferase (rxn01479_c), EC 2.7.7.14
   CTP + Phosphoethanolamine <-> PPi + CDPethanolamine  (cytosol)
   Genes: 1598_._294_._peg_._884

Genes: 1598_._294_._peg_._386, 1598_._294_._peg_._1450, 1598_._294_._peg_._1557, 1598_._294_._peg_._884, 1598_._294_._peg_._1094, 1598_._294_._peg_._1741